One subsystem of 2702.329 (emmamglass/bacterialvaginosis_interactions), a genome-scale metabolic model of Gardnerella vaginalis: 10 reactions and 14 genes.
The model file names no subsystems; reactions are grouped by the subsystem or pathway that their identifiers have in BiGG, VMH, KEGG or MetaCyc, so a group may be only a fragment of its pathway.
Gene identifiers with a prefix, such as frc:KX01_641, appear to be sequence matches in KEGG and can belong to other species.

reaction | equation | compartment | EC | gene rule | PMID
ASNN | L-Asparagine + H2O → NH3 + L-Aspartate | cytosol | 3.5.1.1, 3.5.1.38 | frc:KX01_641 | -
ARGSS | Citrulline + ATP + L-Aspartate → L-Argininosuccinate + PPi + AMP + 2 H+ | cytosol | 6.3.4.5 | gvg:HMPREF0421_20588 | -
2-(Nomega-L-arginino)succinate arginine-lyase (fumarate-forming) | L-Argininosuccinate ⇌ L-Arginine + Fumarate | cytosol | 4.3.2.1 | gvg:HMPREF0421_20589 | -
2-oxoglutarate-glutamate aminotransferase | 2-Oxoglutarate + L-Aspartate ⇌ L-Glutamate + Oxaloacetate | cytosol | 2.6.1.1 | gvh:HMPREF9231_1230 | -
GOGAT | NADP + 2 L-Glutamate ⇌ NADPH + 2-Oxoglutarate + L-Glutamine + H+ | cytosol | 1.4.1.13 | dps:DP0632 or pho:PH0876 | -
Glutamate Dehydrogenase 2 | H2O + NADP + L-Glutamate ⇌ NH3 + NADPH + 2-Oxoglutarate + H+ | cytosol | 1.4.1.3, 1.4.1.4 | dps:DP0632 or pho:PH0876 | -
ALT | L-Alanine + 2-Oxoglutarate ⇌ Pyruvate + L-Glutamate | cytosol | 2.6.1.2 | gvh:HMPREF9231_0108 or gvg:HMPREF0421_20798 | -
Glucosamine--Fructose-6-Phosphate Aminotransferase (Isomerizing) | L-Glutamine + D-fructose-6-phosphate ⇌ D-Glucosamine phosphate + L-Glutamate | cytosol | 2.6.1.16 | gvh:HMPREF9231_0647 | -
Glutamate-Ammonia Ligase | ATP + NH3 + L-Glutamate → ADP + Phosphate + L-Glutamine + H+ | cytosol | 6.3.1.2 | gvg:HMPREF0421_20521 or gvg:HMPREF0421_20432 | -
GLUN | H2O + L-Glutamine → NH3 + L-Glutamate | cytosol | 3.5.1.2, 3.5.1.38, 6.3.5.4 | gvh:HMPREF9231_0806 or haxi:HAALTHF_04080n or gvh:HMPREF9231_0807 | -

Genes: dps:DP0632, pho:PH0876, gvh:HMPREF9231_0108, gvg:HMPREF0421_20798, gvg:HMPREF0421_20588, gvh:HMPREF9231_0647, gvh:HMPREF9231_0806, haxi:HAALTHF_04080n, gvh:HMPREF9231_0807, gvg:HMPREF0421_20589, frc:KX01_641, gvg:HMPREF0421_20521, gvg:HMPREF0421_20432, gvh:HMPREF9231_1230

Subsystem: Alanine, aspartate and glutamate metabolism